Cardiolipin Biosynthesis CL(16:0/22:0/22:1(13Z)/22:1(13Z)) (SMP0081229, PW082245)

Organism: Arabidopsis thaliana
Category: Metabolite Pathway / Metabolic

Summary:
Cardiolipin (CL) is an important component of the inner mitochondrial membrane, and it is essential for the optimal function of numerous enzymes that are involved in mitochondrial energy metabolism (Wikipedia). Cardiolipin biosynthesis occurs mainly in the mitochondria. All membrane-localized enzymes are coloured dark green in the image. First, dihydroxyacetone phosphate (or glycerone phosphate) from glycolysis is used by the chloroplastic enzyme glycerol-3-phosphate dehydrogenase [NAD(+)] to synthesize sn-glycerol 3-phosphate. Second, the mitochondrial enzyme glycerol-3-phosphate acyltransferase esterifies an acyl-group to the sn-1 position of sn-glycerol 3-phosphate to form 1-acyl-sn-glycerol 3-phosphate (lysophosphatidic acid or LPA). Third, the enzyme 1-acyl-sn-glycerol-3-phosphate acyltransferase converts LPA into phosphatidic acid (PA or 1,2-diacyl-sn-glycerol 3-phosphate) by esterifying an acyl-group to the sn-2 position of the glycerol backbone. PA is then transferred to the inner mitochondrial membrane to continue cardiolipin synthesis. Fourth, magnesium-dependent phosphatidate cytidylyltransferase catalyzes the conversion of PA into CDP-diacylglycerol. Fifth, CDP-diacylglycerol--glycerol-3-phosphate 3-phosphatidyltransferase synthesizes phosphatidylglycerophosphate (PGP). Sixth, phosphatidylglycerophosphatase and protein-tyrosine phosphatase dephosphorylates PGP to form phosphatidylglycerol (PG). Last, cardiolipin synthase catalyzes the synthesis of cardiolipin by transferring a phosphatidyl group from a second CDP-diacylglycerol to PG. It requires a divalent metal cation cofactor.

Proteins:
Cardiolipin synthase (CMP-forming), mitochondrial (CLS, Q93YW7); Phosphatidate cytidylyltransferase 1 (CDS1, O04928); 1-acyl-sn-glycerol-3-phosphate acyltransferase 3 (LPAT3, Q9SYC8); Putative dual specificity protein phosphatase DSP8 (AT2G35680, Q9ZQP1); glycerol-3-phosphate acyltransferase 1 (GPAT1, Q9SHJ5); CDP-diacylglycerol--glycerol-3-phosphate 3-phosphatidyltransferase 1, chloroplastic (PGP1, O80952); Glycerol-3-phosphate dehydrogenase [NAD(+)] 1, chloroplastic (DHAPRD, Q9SCX9)

Metabolites:
CDP-DG(16:0/22:0); CDP-DG(22:1(13Z)/22:1(13Z)); CL(16:0/22:0/22:1(13Z)/22:1(13Z)); Coenzyme A; Cytidine monophosphate; Cytidine triphosphate; Dihydroxyacetone phosphate; Docosanoyl-CoA; Glycerol 3-phosphate; Hydrogen Ion; LPA(16:0/0:0); NAD; NADH; PA(16:0/22:0); PG(16:0/22:0); PGP(16:0/22:0); Palmityl-CoA; Phosphate; Pyrophosphate; Water

Reactions and transport:
1. NADH + Dihydroxyacetone phosphate + Hydrogen Ion => NAD + Glycerol 3-phosphate; catalysed by Glycerol-3-phosphate dehydrogenase [NAD(+)], chloroplastic (DHAPRD)
2. Palmityl-CoA + Glycerol 3-phosphate => Coenzyme A + LPA(16:0/0:0); catalysed by glycerol-3-phosphate acyltransferase 1 (GPAT1)
3. Docosanoyl-CoA + LPA(16:0/0:0) => Coenzyme A + PA(16:0/22:0); catalysed by 1-acyl-sn-glycerol-3-phosphate acyltransferase 3 (LPAT3)
4. Transport: PA(16:0/22:0) [Mitochondrial Outer Membrane] => PA(16:0/22:0) [Mitochondrial Inner Membrane]
5. Cytidine triphosphate + PA(16:0/22:0) => CDP-DG(16:0/22:0) + Pyrophosphate; catalysed by Phosphatidate cytidylyltransferase 1 (CDS1); EC 2.7.7.41
6. CDP-DG(16:0/22:0) + Glycerol 3-phosphate => Cytidine monophosphate + PGP(16:0/22:0); catalysed by CDP-diacylglycerol--glycerol-3-phosphate 3-phosphatidyltransferase 1, chloroplastic (PGP1); EC 2.7.8.5
7. Water + PGP(16:0/22:0) => PG(16:0/22:0) + Phosphate; catalysed by Putative dual specificity protein phosphatase DSP8 (AT2G35680)
8. CDP-DG(22:1(13Z)/22:1(13Z)) + PG(16:0/22:0) => CL(16:0/22:0/22:1(13Z)/22:1(13Z)) + Cytidine monophosphate; catalysed by Cardiolipin synthase (CMP-forming), mitochondrial (CLS)

Linked pathways:
Glycolysis via Dihydroxyacetone phosphate

References:
PMID 22409430, PMID 22303259, PMID 9628582, PMID 27862469, PMID 14593172, PMID 12897259, PMID 11130712, PMID 14993207, PMID 9085581, PMID 12068104, PMID 10617197